One subsystem of AGORA2 Streptococcus mutans TCI 116, a genome-scale metabolic model of Streptococcus mutans TCI 116, version 2.01: 3 reactions and 3 genes.

1. 6, 7-Dihydropteridine Reductase, EC 1.5.1.34
   6,7-dihydrobiopterin + proton + Nicotinamide adenine dinucleotide - reduced → Nicotinamide adenine dinucleotide + 5,6,7,8-tetrahydrobiopterin  (cytosol)
   Genes: K5W_RS0107250 or K5W_RS0105620

2. GTP Cyclohydrolase I, EC 3.5.4.16
   GTP + Water → 7,8-dihydroneopterin 3-triphosphate(4-) + Formate + proton  (cytosol)
   Genes: K5W_RS0104300

3. NADPH:6, 7-Dihydropteridine Oxidoreductase Ec:1.5.1.34
   6,7-dihydrobiopterin + proton + Nicotinamide adenine dinucleotide phosphate - reduced → Nicotinamide adenine dinucleotide phosphate + 5,6,7,8-tetrahydrobiopterin  (cytosol)
   Genes: K5W_RS0105620 or K5W_RS0107250

Subsystem: Tetrahydrobiopterin metabolism